AGORA2 Bacteroides sp 4 3 47FAA: Glyoxylate and dicarboxylate metabolism
Organism: Bacteroides sp 4 3 47FAA
5 reactions and 7 genes.

reaction | equation | compartment | EC | gene rule | PMID
GCALDDr: Glycolaldehyde dehydrogenase | glycolaldehyde + Water + Nicotinamide adenine dinucleotide ⇌ glycolate + 2 proton + Nicotinamide adenine dinucleotide - reduced | cytosol | 1.2.1.21 | 457394.3.peg.2695 | -
GLYCLTDx: Glycolate dehydrogenase (NAD) | glyoxylate + proton + Nicotinamide adenine dinucleotide - reduced → glycolate + Nicotinamide adenine dinucleotide | cytosol | 1.1.1.26 | 457394.3.peg.1475 | -
GLYCLTDy: Glycolate Dehydrogenase (NADP) | glyoxylate + proton + Nicotinamide adenine dinucleotide phosphate - reduced → glycolate + Nicotinamide adenine dinucleotide phosphate | cytosol | 1.1.1.79 | 457394.3.peg.1475 | -
LCARS: lacaldehyde reductase (S-propane-1,2-diol forming) | proton + (S)-lactaldehyde + Nicotinamide adenine dinucleotide - reduced ⇌ (S)-propane-1,2-diol + Nicotinamide adenine dinucleotide | cytosol | 1.1.1.77 | 457394.3.peg.1607 and 457394.3.peg.493 | -
PGLYCP: Phosphoglycolate Phosphatase | 2-phosphonatoglycolate(3-) + Water → glycolate + hydrogenphosphate | cytosol | 3.1.3.18 | 457394.3.peg.2057 or 457394.3.peg.2197 or 457394.3.peg.2831 | -